De Novo Triacylglycerol Biosynthesis TG(i-21:0/i-12:0/i-19:0) (SMP0041255, PW042159)

Organism: Homo sapiens
Category: Metabolic

Summary
A triglyceride (TG, triacylglycerol, TAG, or triacylglyceride) is an ester derived from glycerol and three fatty acids. Triglycerides are the main constituents of body fat in humans and other animals, as well as vegetable fat. They are also present in the blood to enable the bidirectional transference of adipose fat and blood glucose from the liver, and are a major component of human skin oils. (Wikipedia) De novo biosynthesis of triglycerides is also known as the phosphatidic acid pathway, and it is mainly associated with the liver and adipose tissue. All membrane-localized enzymes are coloured dark green in the image. First, dihydroxyacetone phosphate (or glycerone phosphate) from glycolysis is used by the cytosolic enzyme glycerol-3-phosphate dehydrogenase [NAD(+)] to synthesize sn-glycerol 3-phosphate. Second, the mitochondrial outer membrane enzyme glycerol-3-phosphate acyltransferase esterifies an acyl-group to the sn-1 position of sn-glycerol 3-phosphate to form 1-acyl-sn-glycerol 3-phosphate (lysophosphatidic acid or LPA). The next three steps are localized to the endoplasmic reticulum membrane. The enzyme 1-acyl-sn-glycerol-3-phosphate acyltransferase converts LPA into phosphatidic acid (1,2-diacyl-sn-glycerol 3-phosphate) by esterifying an acyl-group to the sn-2 position of the glycerol backbone. Next, magnesium-dependent phosphatidate phosphatase catalyzes the conversion of phosphatidic acid into diacylglycerol. Last, the enzyme diacylglycerol O-acyltransferase synthesizes triacylglycerol from diacylglycerol and a fatty acyl-CoA.

Steps
1. NADH + Dihydroxyacetone phosphate + Hydrogen Ion => NAD + Glycerol 3-phosphate; enzyme: Glycerol-3-phosphate dehydrogenase [NAD(+)], cytoplasmic (GPD1)
2. Isoheneicosanoyl-CoA + Glycerol 3-phosphate => Coenzyme A + LPA(i-21:0/0:0); enzyme: Glycerol-3-phosphate acyltransferase 1, mitochondrial (GPAM)
3. Isododecanoyl-CoA + LPA(i-21:0/0:0) => Coenzyme A + PA(i-21:0/i-12:0); enzyme: 1-acyl-sn-glycerol-3-phosphate acyltransferase alpha (AGPAT1)
4. Water + PA(i-21:0/i-12:0) => DG(i-21:0/i-12:0/0:0) + Phosphate; enzyme: Phosphatidate phosphatase LPIN1 (LPIN1)
5. DG(i-21:0/i-12:0/0:0) + Isononadecanoyl-CoA => TG(i-21:0/i-12:0/i-19:0) + Coenzyme A; enzyme: Diacylglycerol O-acyltransferase 1 (DGAT1)

Linked pathways
Glycolysis via Dihydroxyacetone phosphate

Proteins
Glycerol-3-phosphate acyltransferase 1, mitochondrial (GPAM, Q9HCL2); Glycerol-3-phosphate dehydrogenase [NAD(+)], cytoplasmic (GPD1, P21695); 1-acyl-sn-glycerol-3-phosphate acyltransferase alpha (AGPAT1, Q99943); Diacylglycerol O-acyltransferase 1 (DGAT1, O75907); Phosphatidate phosphatase LPIN1 (LPIN1, Q14693)

Metabolites
Coenzyme A; DG(i-21:0/i-12:0/0:0); Dihydroxyacetone phosphate; Glycerol 3-phosphate; Hydrogen Ion; Isododecanoyl-CoA; Isoheneicosanoyl-CoA; Isononadecanoyl-CoA; LPA(i-21:0/0:0); NAD; NADH; PA(i-21:0/i-12:0); Phosphate; TG(i-21:0/i-12:0/i-19:0); Water

References
PMID 18238778, PMID 21873652, PMID 16214399, PMID 8944226, PMID 24549054, PMID 7772607, PMID 14702039, PMID 17974005